Cardiolipin Biosynthesis CL(20:4(5Z,8Z,11Z,14Z)/18:2(9Z,12Z)/20:3(11Z,14Z,17Z)/14:0) (SMP0324972)

Organism: Mus musculus
Category: Metabolite Pathway / Metabolic

Summary
Cardiolipin (CL) is an important component of the inner mitochondrial membrane where it constitutes about 20% of the total lipid composition. It is essential for the optimal function of numerous enzymes that are involved in mitochondrial energy metabolism (Wikipedia). Cardiolipin biosynthesis occurs mainly in the mitochondria, but there also exists an alternative synthesis route for CDP-diacylglycerol that takes place in the endoplasmic reticulum. This second route may supplement this pathway. All membrane-localized enzymes are coloured dark green in the image. First, dihydroxyacetone phosphate (or glycerone phosphate) from glycolysis is used by the cytosolic enzyme glycerol-3-phosphate dehydrogenase [NAD(+)] to synthesize sn-glycerol 3-phosphate. Second, the mitochondrial outer membrane enzyme glycerol-3-phosphate acyltransferase esterifies an acyl-group to the sn-1 position of sn-glycerol 3-phosphate to form 1-acyl-sn-glycerol 3-phosphate (lysophosphatidic acid or LPA). Third, the enzyme 1-acyl-sn-glycerol-3-phosphate acyltransferase converts LPA into phosphatidic acid (PA or 1,2-diacyl-sn-glycerol 3-phosphate) by esterifying an acyl-group to the sn-2 position of the glycerol backbone. PA is then transferred to the inner mitochondrial membrane to continue cardiolipin synthesis. Fourth, magnesium-dependent phosphatidate cytidylyltransferase catalyzes the conversion of PA into CDP-diacylglycerol. Fifth, CDP-diacylglycerol--glycerol-3-phosphate 3-phosphatidyltransferase synthesizes phosphatidylglycerophosphate (PGP). Sixth, phosphatidylglycerophosphatase and protein-tyrosine phosphatase dephosphorylates PGP to form phosphatidylglycerol (PG). Last, cardiolipin synthase catalyzes the synthesis of cardiolipin by transferring a phosphatidyl group from a second CDP-diacylglycerol to PG. It requires a divalent metal cation cofactor.

References
PMID 3027100, PMID 3755721, PMID 3015943, PMID 1721057, PMID 16682971, PMID 16141072